Glycerol and Glycerol-3-phosphate Uptake and Utilization in Haemophilus influenzae Rd KW20
Subsystem of Haemophilus_influenzae_Rd_KW20_SEED_model (yw595/SEED), a genome-scale metabolic model of Haemophilus influenzae Rd KW20. It holds 7 reactions and 7 genes.

- HCN + H2S2O3 <=> Sulfite + Thiocyanate in the cytosol. thiosulfate:cyanide sulfurtranserase (EC 2.8.1.1), encoded by peg.649.
- ATP + Glycerol <=> ADP + Glycerol-3-phosphate in the cytosol. ATP:glycerol 3-phosphotransferase (EC 2.7.1.30), encoded by peg.661.
- FAD + Glycerol-3-phosphate <=> Glycerone-phosphate + FADH2 in the cytosol. sn-Glycerol-3-phosphate:(acceptor) 2-oxidoreductase (EC 1.1.99.5), encoded by peg.653 and peg.654 and peg.655.
- NADP + Glycerol-3-phosphate <=> NADPH + H+ + Glycerone-phosphate in the cytosol. sn-Glycerol-3-phosphate:NADP+ 2-oxidoreductase (EC 1.1.1.94), encoded by peg.574.
- NAD + Glycerol-3-phosphate <=> NADH + H+ + Glycerone-phosphate in the cytosol. sn-Glycerol-3-phosphate:NAD+ 2-oxidoreductase (EC 1.1.1.8), encoded by peg.574.
- H2O + Glycerophosphoethanolamine <=> Glycerol-3-phosphate + Aminoethanol in the cytosol. sn-Glycero-3-phosphoethanolamine glycerophosphohydrolase (EC 3.1.4.46), encoded by peg.659.
- H2O + Glycerophosphocholine <=> Glycerol-3-phosphate + Choline in the cytosol. sn-Glycero-3-phosphocholine glycerophosphohydrolase (EC 3.1.4.46), encoded by peg.659.

Genes: peg.653, peg.654, peg.655, peg.649, peg.661, peg.659, peg.574